# Phosphatidylcholine Biosynthesis PC(14:1(9Z)/24:1(15Z)) (SMP0080486, PW081502)

Organism: Bos taurus
Category: Metabolite Pathway / Metabolic
Propagated by homology from SMP0014273

## Summary
Phosphatidylcholines (PC) are a class of phospholipids that incorporate a phosphocholine headgroup into a diacylglycerol backbone. They are the most abundant phospholipid in eukaryotic cell membranes and has both structural and signalling roles. In eukaryotes, there exist two phosphatidylcholine biosynthesis pathways: the Kennedy pathway and the methylation pathway. The Kennedy pathway begins with the direct phosphorylation of free choline into phosphocholine followed by conversion into CDP-choline and subsequently phosphatidylcholine. It is the major synthesis route in animals. The methylation pathway involves the 3 successive methylations of phosphatidylethanolamine to form phosphatidylcholine. The first reaction of the Kennedy pathway involves the cytosol-localized enzyme choline/ethanolamine kinase catalyzing the conversion of choline into phosphocholine. Second, choline-phosphate cytidylyltransferase, localized to the endoplasmic reticulum membrane, catalyzes the conversion of phosphocholine to CDP-choline. Last, choline/ethanolaminephosphotransferase catalyzes phosphatidylcholine biosynthesis from CDP-choline. It requires either magnesium or manganese ions as cofactors. A parallel Kennedy pathway forms phosphatidylethanolamine from ethanolamine - the only difference being a different enzyme, ethanolamine-phosphate cytidylyltransferase, catalyzing the second step. Phosphatidylethanolamine is also synthesized from phosphatidylserine in the mitochondrial membrane by phosphatidylserine decarboxylase. Phosphatidylethanolamine funnels into the methylation pathway in which phosphatidylethanolamine N-methyltransferase (PEMT) then catalyzes three sequential N-methylation steps to convert phosphatidylethanolamine to phosphatidylcholine. PEMT uses S-adenosyl-L-methionine as a methyl donor.

## Reactions and transport
1. PS(14:1(9Z)/24:1(15Z)) => PE(14:1(9Z)/24:1(15Z)) + Carbon dioxide; catalysed by Phosphatidylserine decarboxylase proenzyme, mitochondrial (PISD)
2. Transport: PE(14:1(9Z)/24:1(15Z)) [Endoplasmic Reticulum Membrane] => PE(14:1(9Z)/24:1(15Z)) [Mitochondrial membrane]
3. Transport: PE(14:1(9Z)/24:1(15Z)) [Mitochondrial Inner Membrane] => PE(14:1(9Z)/24:1(15Z)) [Mitochondrial membrane]
4. PE(14:1(9Z)/24:1(15Z)) + S-Adenosylmethionine => PE-NMe(14:1(9Z)/24:1(15Z)) + S-Adenosylhomocysteine; catalysed by Phosphatidylethanolamine N-methyltransferase (PEMT)
5. PE-NMe(14:1(9Z)/24:1(15Z)) + S-Adenosylmethionine => S-Adenosylhomocysteine + PE-NMe2(14:1(9Z)/24:1(15Z)); catalysed by Phosphatidylethanolamine N-methyltransferase (PEMT); EC 2.1.1.71
6. S-Adenosylmethionine + PE-NMe2(14:1(9Z)/24:1(15Z)) => S-Adenosylhomocysteine + PC(14:1(9Z)/24:1(15Z)); catalysed by Phosphatidylethanolamine N-methyltransferase (PEMT); EC 2.1.1.71
7. Transport: PC(14:1(9Z)/24:1(15Z)) [Endoplasmic Reticulum Membrane] => PC(14:1(9Z)/24:1(15Z)) [Mitochondrial membrane]
8. Ethanolamine + Adenosine triphosphate => Adenosine diphosphate + Hydrogen Ion + O-Phosphoethanolamine; catalysed by Choline kinase alpha (CHKA); EC 2.7.1.82
9. Cytidine triphosphate + O-Phosphoethanolamine => CDP-Ethanolamine + Pyrophosphate; catalysed by Ethanolamine-phosphate cytidylyltransferase (PCYT2); EC 2.7.7.14
10. CDP-Ethanolamine + DG(14:1(9Z)/24:1(15Z)/0:0) => Cytidine monophosphate + PE(14:1(9Z)/24:1(15Z)); catalysed by Ethanolaminephosphotransferase 1 (SELENOI)
11. Choline + Adenosine triphosphate => Adenosine diphosphate + Phosphorylcholine; catalysed by Choline kinase alpha (CHKA)
12. Cytidine triphosphate + Phosphorylcholine => CDP-Choline + Pyrophosphate; catalysed by Ethanolamine-phosphate cytidylyltransferase (PCYT2); EC 2.7.7.15
13. CDP-Choline + DG(14:1(9Z)/24:1(15Z)/0:0) => Cytidine monophosphate + Hydrogen Ion + PC(14:1(9Z)/24:1(15Z)); catalysed by Ethanolaminephosphotransferase 1 (SELENOI)

## Proteins
Phosphatidylethanolamine N-methyltransferase (PEMT, Q7YRH6); Phosphatidylserine decarboxylase proenzyme, mitochondrial (PISD, Q58DH2); Ethanolamine-phosphate cytidylyltransferase (PCYT2, Q5EA75); Choline kinase alpha (CHKA, F1MI39); Ethanolaminephosphotransferase 1 (SELENOI, Q17QM4)

## Metabolites
Adenosine diphosphate; Adenosine triphosphate; CDP-Choline; CDP-Ethanolamine; Carbon dioxide; Choline; Cytidine monophosphate; Cytidine triphosphate; DG(14:1(9Z)/24:1(15Z)/0:0); Ethanolamine; Hydrogen Ion; O-Phosphoethanolamine; PC(14:1(9Z)/24:1(15Z)); PE(14:1(9Z)/24:1(15Z)); PE-NMe(14:1(9Z)/24:1(15Z)); PE-NMe2(14:1(9Z)/24:1(15Z)); PS(14:1(9Z)/24:1(15Z)); Phosphorylcholine; Pyrophosphate; S-Adenosylhomocysteine; S-Adenosylmethionine

## References
PMID 16305752, PMID 19393038, PMID 6859873